Oscillatoria-nigro-viridis (paromita98/RECONSTRUCTION-OF-GENOME-SCALE-METABOLIC-MODEL): (S)-propane-1,2-diol degradation
Organism: an organism or community that the file does not name
18 reactions and 2 genes.

1. Ethanol:NAD+ oxidoreductase (rxn00543_c0), EC 1.1.1.1
   NAD + Ethanol <=> H+ + NADH + Acetaldehyde  (cytosol)
   Genes: NC_019729_1_6436876_6439458
   KEGG R00754; MetaNetX MNXR95725

2. Glycerol:NAD+ oxidoreductase (rxn00763_c0), EC 1.1.1.1
   NAD + Glycerol <=> H+ + NADH + D-Glyceraldehyde  (cytosol)
   Genes: NC_019729_1_6436876_6439458
   KEGG R01036; MetaNetX MNXR95709

3. Retinol:NAD+ oxidoreductase (rxn01530_c0), EC 1.1.1.1
   NAD + Retinol <=> H+ + NADH + Retinal  (cytosol)
   Genes: NC_019729_1_6436876_6439458
   KEGG R02124; MetaNetX MNXR103439

4. Propane-1,3-diol:NAD+ 1-oxidoreductase (rxn01710_c0), EC 1.1.1.1
   H+ + NADH + Propanal <=> NAD + Optal  (cytosol)
   Genes: NC_019729_1_6436876_6439458
   KEGG R02377; MetaNetX MNXR95727

5. Phenylethylalcohol:NAD+ oxidoreductase (rxn01902_c0), EC 1.1.1.1
   NAD + 2-phenylethanol <=> H+ + NADH + alpha-Tolualdehyde  (cytosol)
   Genes: NC_019729_1_6436876_6439458
   KEGG R02611; MetaNetX MNXR95722

6. ATP:branched-chain-fatty-acid 1-phosphotransferase (rxn02812_c0), EC 2.7.2.7, 2.7.2.1, 2.7.2.15, 2.7.2.14
   H+ + ATP + Isobutyrate <=> ADP + 2-Methylpropionyl phosphate  (cytosol)
   Genes: NC_019729_1_6065968_6064769
   KEGG R04002; MetaNetX MNXR108581

7. 4-Hydroxyphenylethanol:NAD+ oxidoreductase (rxn02996_c0), EC 1.1.1.1
   NAD + Tyrosol <=> H+ + NADH + 4-Hydroxyphenylacetaldehyde  (cytosol)
   Genes: NC_019729_1_6436876_6439458
   KEGG R04304; MetaNetX MNXR108795

8. rxn03282 (rxn03282_c0), EC 1.1.1.1
   NAD + 5beta-Cholestane-3alpha,7alpha,26-triol <=> H+ + NADH + 3alpha,7alpha-Dihydroxy-5beta-cholestan-26-al  (cytosol)
   Genes: NC_019729_1_6436876_6439458
   KEGG R04805; MetaNetX MNXR109129

9. 3,4-Dihydroxyphenylethyleneglycol:NAD+ oxidoreductase (rxn03333_c0), EC 1.1.1.1
   NAD + 3,4-Dihydroxyphenylethyleneglycol <=> H+ + NADH + 3,4-Dihydroxymandelaldehyde  (cytosol)
   Genes: NC_019729_1_6436876_6439458
   KEGG R04880; MetaNetX MNXR94833

10. 3-Methylbutanol:NAD(P) oxidoreductase (rxn03955_c0), EC 1.1.1.1
   NAD + Isoamyl alcohol <=> H+ + NADH + 3-Methylbutanal  (cytosol)
   Genes: NC_019729_1_6436876_6439458
   MetaNetX MNXR95720

11. 1-hydroxymethylnaphthalene:NAD+ oxidoreductase (rxn04726_c0), EC 1.1.1.1
   NAD + 1-Naphthalenemethanol <=> H+ + NADH + 1-Naphthaldehyde  (cytosol)
   Genes: NC_019729_1_6436876_6439458
   KEGG R06917; MetaNetX MNXR110642

12. (2-naphthyl)methanol:NAD+ oxidoreductase (rxn04736_c0), EC 1.1.1.1
   NAD + (2-Naphthyl)methanol <=> H+ + NADH + 2-Naphthaldehyde  (cytosol)
   Genes: NC_019729_1_6436876_6439458
   KEGG R06927; MetaNetX MNXR110652

13. Trichloroethanol:NAD+ oxidoreductase (rxn04908_c0), EC 1.1.1.1
   H+ + NADH + Chloral hydrate => H2O + NAD + Trichloroethanol  (cytosol)
   Genes: NC_019729_1_6436876_6439458
   KEGG R07105; MetaNetX MNXR110813

14. alcophosphamide:NAD+ oxidoreductase (rxn11809_c0), EC 1.1.1.1
   H+ + NADH + Aldophosphamide <=> NAD + Alcophosphamide  (cytosol)
   Genes: NC_019729_1_6436876_6439458
   KEGG R08281; MetaNetX MNXR111836

15. 2-phenyl-1,3-propanediol monocarbamate:NAD+ oxidoreductase (rxn11834_c0), EC 1.1.1.1
   NAD + 2-Phenyl-1,3-propanediol monocarbamate <=> H+ + NADH + 3-Carbamoyl-2-phenylpropionaldehyde  (cytosol)
   Genes: NC_019729_1_6436876_6439458
   KEGG R08306; MetaNetX MNXR111858

16. 4-hydroxy-5-phenyltetrahydro-1,3-oxazin-2-one:NAD+ oxidoreductase (rxn11838_c0), EC 1.1.1.1
   NAD + 4-Hydroxy-5-phenyltetrahydro-1,3-oxazin-2-one <=> H+ + NADH + 5-Phenyl-1,3-oxazinane-2,4-dione  (cytosol)
   Genes: NC_019729_1_6436876_6439458
   KEGG R08310; MetaNetX MNXR111862

17. trans-3-Chloro-2-propene-1-ol:NAD+ oxidoreductase (rxn14054_c0), EC 1.1.1.1
   NAD + trans-3-Chloro-2-propene-1-ol <=> H+ + NADH + 3-Chloroallyl aldehyde  (cytosol)
   Genes: NC_019729_1_6436876_6439458
   KEGG R05233; MetaNetX MNXR109409

18. cis-3-Chloro-2-propene-1-ol:NAD+ oxidoreductase (rxn14089_c0), EC 1.1.1.1
   NAD + cis-3-Chloro-2-propene-1-ol <=> H+ + NADH + cis-3-Chloroallyl aldehyde  (cytosol)
   Genes: NC_019729_1_6436876_6439458
   KEGG R05234; MetaNetX MNXR109410

Genes: NC_019729_1_6436876_6439458, NC_019729_1_6065968_6064769